One subsystem of Path2Models BMID000000141961, a genome-scale metabolic model of Methanobacterium sp. (strain AL-21): 9 reactions and 9 genes.
The model assigns no subsystems; reactions are grouped by the KEGG pathway of their KEGG reaction, so a group may be only a fragment of its pathway. Arrows are two-way because the pipeline did not curate directions.

1. L-cysteine:[ThiI] sulfurtransferase, EC 2.8.1.7
   L-cysteine zwitterion + [Enzyme]-cysteine <-> L-alanine zwitterion + [Enzyme]-S-sulfanylcysteine  (intracellular)
   Genes: Metbo_1214
   KEGG R07460

2. R07461
   [Enzyme]-S-sulfanylcysteine + C15813 <-> C15814  (intracellular)
   Genes: Metbo_1266
   KEGG R07461

3. ATP:4-amino-2-methyl-5-phosphomethylpyrimidine phosphotransferase, EC 2.7.4.7
   2-Methyl-4-amino-5-hydroxymethylpyrimidine diphosphate + ADP <-> ATP + 4-amino-2-methyl-5-phosphonatomethylpyrimidine(2-)  (intracellular)
   Genes: Metbo_1011 or MetaCyc_GI5U_1997_MONOMER or MetaCyc_GI5U_1038_MONOMER
   KEGG R04509

4. ATP:4-amino-5-hydroxymethyl-2-methylpyrimidine 5-phosphotransferase, EC 2.7.1.49
   H(+) + ADP + 4-amino-2-methyl-5-phosphonatomethylpyrimidine(2-) <-> ATP + 4-amino-5-hydroxymethyl-2-methylpyrimidine  (intracellular)
   Genes: Metbo_1011 or MetaCyc_GI5U_1038_MONOMER
   KEGG R03471

5. R03472
   4-amino-5-hydroxymethyl-2-methylpyrimidine <-> 5-amino-1-(5-phosphonato-D-ribosyl)imidazol-3-ium  (intracellular)
   Genes: Metbo_2467 or Metbo_2525
   KEGG R03472

6. 2-methyl-4-amino-5-hydroxymethylpyrimidine-diphosphate:4-methyl-5-(2-phosphoethyl)-thiazole 2-methyl-4-aminopyridine-5-methenyltransferase, EC 2.5.1.3
   H(+) + 2-Methyl-4-amino-5-hydroxymethylpyrimidine diphosphate + 4-methyl-5-(2-phosphonatooxyethyl)thiazole(2-) <-> diphosphate(3-) + thiamine(1+) monophosphate(2-)  (intracellular)
   Genes: MetaCyc_GI5U_1997_MONOMER
   KEGG R03223

7. ATP:thiamin-phosphate phosphotransferase, EC 2.7.4.16
   ATP + thiamine(1+) monophosphate(2-) <-> ADP + Thiamine diphosphate  (intracellular)
   Genes: Metbo_0180 or MetaCyc_GI5U_184_MONOMER
   KEGG R00617

8. Thiamin diphosphate phosphohydrolase, EC 3.6.1.15
   H2O + Thiamine diphosphate <-> H(+) + thiamine(1+) monophosphate(2-) + phosphate  (intracellular)
   Genes: Metbo_0180
   KEGG R00615

9. ATP:4-methyl-5-(2-hydroxyethyl)-thiazole 2-phosphotransferase, EC 2.7.1.50
   H(+) + ADP + 4-methyl-5-(2-phosphonatooxyethyl)thiazole(2-) <-> ATP + 5-(2-hydroxyethyl)-4-methylthiazole  (intracellular)
   KEGG R04448

Subsystem: Thiamine metabolism